5GB1_base_fermentation (xinlia/BuildGEM): Arginine and proline metabolism
Organism: an organism or community that the file does not name
8 reactions and 8 genes.
The model file names no subsystems; reactions are grouped by the subsystem or pathway that their identifiers have in BiGG, VMH, KEGG or MetaCyc, so a group may be only a fragment of its pathway.

- N-acetyl-L-glutamate + ATP => N-acetylglutamyl-phosphate + ADP in the cytoplasm. acetylglutamate kinase (EC 2.7.2.8), encoded by METBU_RS0114620.
- carbamoyl-phosphate + L-ornithine => L-citrulline + H+ + phosphate in the cytoplasm. ornithine carbamoyltransferase (EC 2.1.3.3), encoded by METBU_RS0105840.
- L-aspartate + ATP + L-citrulline => AMP + L-arginino-succinate + H+ + diphosphate in the cytoplasm. argininosuccinate synthase (EC 6.3.4.5), encoded by METBU_RS0103225.
- L-arginino-succinate => L-arginine + fumarate in the cytoplasm. argininosuccinate lyase (EC 4.3.2.1), encoded by METBU_RS0122500.
- ATP + L-glutamate => ADP + L-glutamate-5-phosphate in the cytoplasm. glutamate 5-kinase (EC 2.7.2.11), encoded by METBU_RS0118460.
- L-glutamate-5-phosphate + H+ + NADPH => L-glutamate gamma-semialdehyde + NADP+ + phosphate in the cytoplasm. glutamate-5-semialdehyde dehydrogenase (EC 1.2.1.41), encoded by METBU_RS0101555 or METBU_RS0120590.
- L-glutamate gamma-semialdehyde <=> (S)-1-pyrroline-5-carboxylate + H2O + H+ in the cytoplasm. l-glutamate 5-semialdehyde dehydratase (spontaneous), no gene assigned.
- (S)-1-pyrroline-5-carboxylate + 2 H+ + NADH => NAD+ + L-proline in the cytoplasm. pyrroline-5-carboxylate reductase (EC 1.5.1.2), encoded by METBU_RS0114600.

Genes: METBU_RS0114620, METBU_RS0105840, METBU_RS0103225, METBU_RS0122500, METBU_RS0118460, METBU_RS0101555, METBU_RS0120590, METBU_RS0114600